Butanoate metabolism in Rhodococcus equi NBRC 101255 = C 701
Subsystem of AGORA 1.03 Rhodococcus equi NBRC 101255 = C 701, a genome-scale metabolic model of Rhodococcus equi NBRC 101255 = C 701. It holds 11 reactions and 46 genes.

1. acyl-CoA dehydrogenase (hexanoyl-CoA) (ACOAD2), EC 1.3.1.44
   H+ + trans-Hex-2-enoyl-CoA + NADH <-> Hexanoyl-CoA (n-C6:0CoA) + NAD+  (cytosol)
   Genes: g.208134.CDS.991 or g.208134.CDS.4305

2. R R butanediol dehydrogenase (BTDD_RR), EC 1.1.1.4
   R R 2 3 Butanediol + NAD+ <-> (R)-Acetoin + H+ + NADH  (cytosol)
   Genes: g.208134.CDS.1440 or g.208134.CDS.4271

3. glutaryl-CoA dehydrogenase (GLUTCOADH2)
   FAD + glutaryl-CoA(5-) + H+ -> crotonoyl-CoA(4-) + CO2 + FADH2  (cytosol)
   Genes: g.208134.CDS.301

4. acyl-CoA dehydrogenase (butanoyl-CoA) (ACOAD1), EC 1.3.1.44, 1.3.1.9, 1.3.99.2
   crotonoyl-CoA(4-) + H+ + NADH <-> Butanoyl-CoA + NAD+  (cytosol)
   Genes: (g.208134.CDS.991 or g.208134.CDS.4305) or (g.208134.CDS.4311 or g.208134.CDS.1095 or g.208134.CDS.31 or g.208134.CDS.195 or g.208134.CDS.4585 or g.208134.CDS.856 or g.208134.CDS.4769 or g.208134.CDS.1069 or g.208134.CDS.4272 or g.208134.CDS.380 or g.208134.CDS.4045 or g.208134.CDS.973 or g.208134.CDS.1337 or g.208134.CDS.3837 or g.208134.CDS.3114 or g.208134.CDS.4307 or g.208134.CDS.3956 or g.208134.CDS.1386 or g.208134.CDS.4031 or g.208134.CDS.2415 or g.208134.CDS.4284 or g.208134.CDS.846 or g.208134.CDS.4404)

5. acyl-CoA dehydrogenase (butanoyl-CoA) (ACOAD1fi)
   Butanoyl-CoA + FAD -> crotonoyl-CoA(4-) + FADH2  (cytosol)
   Genes: (g.208134.CDS.3266 or g.208134.CDS.4318 or g.208134.CDS.3707) or (g.208134.CDS.3525 or g.208134.CDS.1220 or g.208134.CDS.4697 or g.208134.CDS.58)

6. Hydroxymethylglutaryl-CoA lyase (HMGL), EC 4.1.3.4
   Hydroxymethylglutaryl-CoA -> acetoacetate + Acetyl-CoA  (cytosol)
   Genes: g.208134.CDS.3369 or g.208134.CDS.1008

7. acetoacetyl-CoA reductase reversible (PHPB2i)
   Acetoacetyl-CoA + H+ + NADPH -> (S)-3-hydroxybutanoyl-CoA(4-) + NADP+  (cytosol)
   Genes: (g.208134.CDS.1903 or g.208134.CDS.4522 or g.208134.CDS.3695) or (g.208134.CDS.3695 or g.208134.CDS.4522 or g.208134.CDS.1903)

8. (S)-3-Hydroxybutanoyl-coa[c] 3-epimerase (3HBCOAE)
   (S)-3-hydroxybutanoyl-CoA(4-) <-> (R)-3-hydroxybutanoyl-CoA(4-)  (cytosol)
   Genes: (g.208134.CDS.4874 or g.208134.CDS.2622 or g.208134.CDS.628) or (g.208134.CDS.2622 or g.208134.CDS.628 or g.208134.CDS.4874)

9. (S,S)-Butane-2,3-diol:NAD+ oxidoreductase (SBTDOX)
   (S,S)-2,3-Butanediol + NAD+ <-> (S)-Acetoin + H+ + NADH  (cytosol)
   Genes: g.208134.CDS.4271 or g.208134.CDS.1440

10. succinate-semialdehyde dehydrogenase (NAD), reversible (SSALxr)
   H2O + NAD+ + Succinic semialdehyde <-> 2 H+ + NADH + Succinate  (cytosol)
   Genes: g.208134.CDS.2664

11. succinate-semialdehyde dehydrogenase (NADP), reversible (SSALyr)
   H2O + NADP+ + Succinic semialdehyde <-> 2 H+ + NADPH + Succinate  (cytosol)
   Genes: g.208134.CDS.2664 or g.208134.CDS.4018 or g.208134.CDS.1418

Genes: g.208134.CDS.4874, g.208134.CDS.2622, g.208134.CDS.628, g.208134.CDS.991, g.208134.CDS.4305, g.208134.CDS.4311, g.208134.CDS.1095, g.208134.CDS.31, g.208134.CDS.195, g.208134.CDS.4585, g.208134.CDS.856, g.208134.CDS.4769, g.208134.CDS.1069, g.208134.CDS.4272, g.208134.CDS.380, g.208134.CDS.4045, g.208134.CDS.973, g.208134.CDS.1337, g.208134.CDS.3837, g.208134.CDS.3114, g.208134.CDS.4307, g.208134.CDS.3956, g.208134.CDS.1386, g.208134.CDS.4031, g.208134.CDS.2415, g.208134.CDS.4284, g.208134.CDS.846, g.208134.CDS.4404, g.208134.CDS.3266, g.208134.CDS.4318, g.208134.CDS.3707, g.208134.CDS.3525, g.208134.CDS.1220, g.208134.CDS.4697, g.208134.CDS.58, g.208134.CDS.1440, g.208134.CDS.4271, g.208134.CDS.301, g.208134.CDS.3369, g.208134.CDS.1008, g.208134.CDS.1903, g.208134.CDS.4522, g.208134.CDS.3695, g.208134.CDS.2664, g.208134.CDS.4018, g.208134.CDS.1418